Phosphatidylcholine biosynthesis PC(16:1(9Z)/18:1(11Z)) (PW002902)

Organism: Saccharomyces cerevisiae S288C
Source: YMDB

Proteins:
Phosphatidylethanolamine N-methyltransferase (PEM1, YGR157W, P05374); Methylene-fatty-acyl-phospholipid synthase (OPI3, YJR073C, P05375)

Metabolites:
S-Adenosylhomocysteine; S-Adenosylmethionine; S-Adenosyl-L-methionine; hydron; PA(16:0/16:1(9Z)); PC(16:1(9Z)/18:1(11Z)); PE-NMe2(16:1(9Z)/18:1(11Z)); PE-NMe(16:1(9Z)/18:1(11Z)); PE(16:1(9Z)/18:1(11Z))

Reactions of these enzymes among the pathway's metabolites:
1. PE(16:1(9Z)/18:1(11Z)) + S-Adenosyl-L-methionine => PE-NMe(16:1(9Z)/18:1(11Z)) + hydron + S-Adenosylhomocysteine; enzyme: Phosphatidylethanolamine N-methyltransferase (PEM1)
2. PE-NMe(16:1(9Z)/18:1(11Z)) + S-Adenosyl-L-methionine => PE-NMe2(16:1(9Z)/18:1(11Z)) + S-Adenosylhomocysteine + hydron; enzyme: Methylene-fatty-acyl-phospholipid synthase (OPI3)
3. PE-NMe2(16:1(9Z)/18:1(11Z)) + S-Adenosylmethionine => S-Adenosylhomocysteine + Hydrogen Ion + PC(16:1(9Z)/18:1(11Z)); enzyme: Methylene-fatty-acyl-phospholipid synthase (OPI3)
4. PE-NMe(16:1(9Z)/18:1(11Z)) + S-Adenosylmethionine => PE-NMe2(16:1(9Z)/18:1(11Z)) + S-Adenosylhomocysteine + Hydrogen Ion; enzyme: Methylene-fatty-acyl-phospholipid synthase (OPI3)
5. PE(16:1(9Z)/18:1(11Z)) + S-Adenosylmethionine => PE-NMe(16:1(9Z)/18:1(11Z)) + Hydrogen Ion + S-Adenosylhomocysteine; enzyme: Phosphatidylethanolamine N-methyltransferase (PEM1)